Lipoprotein lipase (gene LPL, UniProt P06858, HMDBP00310, locus 8p22); also called LPL (part 26 of 29)

Organism: Homo sapiens

Associated metabolites
TG(22:4(7Z,10Z,13Z,16Z)/20:4(5Z,8Z,11Z,14Z)/22:6(4Z,7Z,10Z,13Z,16Z,19Z)); TG(22:4(7Z,10Z,13Z,16Z)/20:4(5Z,8Z,11Z,14Z)/O-18:0); TG(22:4(7Z,10Z,13Z,16Z)/22:2(13Z,16Z)/22:4(7Z,10Z,13Z,16Z)); TG(22:4(7Z,10Z,13Z,16Z)/22:2(13Z,16Z)/22:5(4Z,7Z,10Z,13Z,16Z)); TG(22:4(7Z,10Z,13Z,16Z)/22:2(13Z,16Z)/18:3(9Z,12Z,15Z)); TG(22:4(7Z,10Z,13Z,16Z)/22:2(13Z,16Z)/18:4(6Z,9Z,12Z,15Z)); TG(22:4(7Z,10Z,13Z,16Z)/22:2(13Z,16Z)/20:4(8Z,11Z,14Z,17Z)); TG(22:4(7Z,10Z,13Z,16Z)/22:2(13Z,16Z)/20:5(5Z,8Z,11Z,14Z,17Z)); TG(22:4(7Z,10Z,13Z,16Z)/22:2(13Z,16Z)/22:5(7Z,10Z,13Z,16Z,19Z)); TG(22:4(7Z,10Z,13Z,16Z)/22:2(13Z,16Z)/22:6(4Z,7Z,10Z,13Z,16Z,19Z)); TG(22:4(7Z,10Z,13Z,16Z)/22:2(13Z,16Z)/O-18:0); TG(22:4(7Z,10Z,13Z,16Z)/22:4(7Z,10Z,13Z,16Z)/22:4(7Z,10Z,13Z,16Z)); TG(22:4(7Z,10Z,13Z,16Z)/22:4(7Z,10Z,13Z,16Z)/22:5(4Z,7Z,10Z,13Z,16Z)); TG(22:4(7Z,10Z,13Z,16Z)/22:4(7Z,10Z,13Z,16Z)/18:3(9Z,12Z,15Z)); TG(22:4(7Z,10Z,13Z,16Z)/22:4(7Z,10Z,13Z,16Z)/18:4(6Z,9Z,12Z,15Z)); TG(22:4(7Z,10Z,13Z,16Z)/22:4(7Z,10Z,13Z,16Z)/20:4(8Z,11Z,14Z,17Z)); TG(22:4(7Z,10Z,13Z,16Z)/22:4(7Z,10Z,13Z,16Z)/20:5(5Z,8Z,11Z,14Z,17Z)); TG(22:4(7Z,10Z,13Z,16Z)/22:4(7Z,10Z,13Z,16Z)/22:5(7Z,10Z,13Z,16Z,19Z)); TG(22:4(7Z,10Z,13Z,16Z)/22:4(7Z,10Z,13Z,16Z)/22:6(4Z,7Z,10Z,13Z,16Z,19Z)); TG(22:4(7Z,10Z,13Z,16Z)/22:4(7Z,10Z,13Z,16Z)/O-18:0); TG(22:4(7Z,10Z,13Z,16Z)/22:5(4Z,7Z,10Z,13Z,16Z)/22:4(7Z,10Z,13Z,16Z)); TG(22:4(7Z,10Z,13Z,16Z)/22:5(4Z,7Z,10Z,13Z,16Z)/22:5(4Z,7Z,10Z,13Z,16Z)); TG(22:4(7Z,10Z,13Z,16Z)/22:5(4Z,7Z,10Z,13Z,16Z)/18:3(9Z,12Z,15Z)); TG(22:4(7Z,10Z,13Z,16Z)/22:5(4Z,7Z,10Z,13Z,16Z)/18:4(6Z,9Z,12Z,15Z)); TG(22:4(7Z,10Z,13Z,16Z)/22:5(4Z,7Z,10Z,13Z,16Z)/20:4(8Z,11Z,14Z,17Z)); TG(22:4(7Z,10Z,13Z,16Z)/22:5(4Z,7Z,10Z,13Z,16Z)/20:5(5Z,8Z,11Z,14Z,17Z)); TG(22:4(7Z,10Z,13Z,16Z)/22:5(4Z,7Z,10Z,13Z,16Z)/22:5(7Z,10Z,13Z,16Z,19Z)); TG(22:4(7Z,10Z,13Z,16Z)/22:5(4Z,7Z,10Z,13Z,16Z)/22:6(4Z,7Z,10Z,13Z,16Z,19Z)); TG(22:4(7Z,10Z,13Z,16Z)/22:5(4Z,7Z,10Z,13Z,16Z)/O-18:0); TG(22:4(7Z,10Z,13Z,16Z)/18:3(9Z,12Z,15Z)/22:4(7Z,10Z,13Z,16Z)); TG(22:4(7Z,10Z,13Z,16Z)/18:3(9Z,12Z,15Z)/22:5(4Z,7Z,10Z,13Z,16Z)); TG(22:4(7Z,10Z,13Z,16Z)/18:3(9Z,12Z,15Z)/18:3(9Z,12Z,15Z)); TG(22:4(7Z,10Z,13Z,16Z)/18:3(9Z,12Z,15Z)/18:4(6Z,9Z,12Z,15Z)); TG(22:4(7Z,10Z,13Z,16Z)/18:3(9Z,12Z,15Z)/20:4(8Z,11Z,14Z,17Z)); TG(22:4(7Z,10Z,13Z,16Z)/18:3(9Z,12Z,15Z)/20:5(5Z,8Z,11Z,14Z,17Z)); TG(22:4(7Z,10Z,13Z,16Z)/18:3(9Z,12Z,15Z)/22:5(7Z,10Z,13Z,16Z,19Z)); TG(22:4(7Z,10Z,13Z,16Z)/18:3(9Z,12Z,15Z)/22:6(4Z,7Z,10Z,13Z,16Z,19Z)); TG(22:4(7Z,10Z,13Z,16Z)/18:3(9Z,12Z,15Z)/O-18:0); TG(22:4(7Z,10Z,13Z,16Z)/18:4(6Z,9Z,12Z,15Z)/22:4(7Z,10Z,13Z,16Z)); TG(22:4(7Z,10Z,13Z,16Z)/18:4(6Z,9Z,12Z,15Z)/22:5(4Z,7Z,10Z,13Z,16Z)); TG(22:4(7Z,10Z,13Z,16Z)/18:4(6Z,9Z,12Z,15Z)/18:3(9Z,12Z,15Z)); TG(22:4(7Z,10Z,13Z,16Z)/18:4(6Z,9Z,12Z,15Z)/18:4(6Z,9Z,12Z,15Z)); TG(22:4(7Z,10Z,13Z,16Z)/18:4(6Z,9Z,12Z,15Z)/20:4(8Z,11Z,14Z,17Z)); TG(22:4(7Z,10Z,13Z,16Z)/18:4(6Z,9Z,12Z,15Z)/20:5(5Z,8Z,11Z,14Z,17Z)); TG(22:4(7Z,10Z,13Z,16Z)/18:4(6Z,9Z,12Z,15Z)/22:5(7Z,10Z,13Z,16Z,19Z)); TG(22:4(7Z,10Z,13Z,16Z)/18:4(6Z,9Z,12Z,15Z)/22:6(4Z,7Z,10Z,13Z,16Z,19Z)); TG(22:4(7Z,10Z,13Z,16Z)/18:4(6Z,9Z,12Z,15Z)/O-18:0); TG(22:4(7Z,10Z,13Z,16Z)/20:4(8Z,11Z,14Z,17Z)/22:4(7Z,10Z,13Z,16Z)); TG(22:4(7Z,10Z,13Z,16Z)/20:4(8Z,11Z,14Z,17Z)/22:5(4Z,7Z,10Z,13Z,16Z)); TG(22:4(7Z,10Z,13Z,16Z)/20:4(8Z,11Z,14Z,17Z)/18:3(9Z,12Z,15Z)); TG(22:4(7Z,10Z,13Z,16Z)/20:4(8Z,11Z,14Z,17Z)/18:4(6Z,9Z,12Z,15Z)); TG(22:4(7Z,10Z,13Z,16Z)/20:4(8Z,11Z,14Z,17Z)/20:4(8Z,11Z,14Z,17Z)); TG(22:4(7Z,10Z,13Z,16Z)/20:4(8Z,11Z,14Z,17Z)/20:5(5Z,8Z,11Z,14Z,17Z)); TG(22:4(7Z,10Z,13Z,16Z)/20:4(8Z,11Z,14Z,17Z)/22:5(7Z,10Z,13Z,16Z,19Z)); TG(22:4(7Z,10Z,13Z,16Z)/20:4(8Z,11Z,14Z,17Z)/22:6(4Z,7Z,10Z,13Z,16Z,19Z)); TG(22:4(7Z,10Z,13Z,16Z)/20:4(8Z,11Z,14Z,17Z)/O-18:0); TG(22:4(7Z,10Z,13Z,16Z)/20:5(5Z,8Z,11Z,14Z,17Z)/22:4(7Z,10Z,13Z,16Z)); TG(22:4(7Z,10Z,13Z,16Z)/20:5(5Z,8Z,11Z,14Z,17Z)/22:5(4Z,7Z,10Z,13Z,16Z)); TG(22:4(7Z,10Z,13Z,16Z)/20:5(5Z,8Z,11Z,14Z,17Z)/18:3(9Z,12Z,15Z)); TG(22:4(7Z,10Z,13Z,16Z)/20:5(5Z,8Z,11Z,14Z,17Z)/18:4(6Z,9Z,12Z,15Z)); TG(22:4(7Z,10Z,13Z,16Z)/20:5(5Z,8Z,11Z,14Z,17Z)/20:4(8Z,11Z,14Z,17Z)); TG(22:4(7Z,10Z,13Z,16Z)/20:5(5Z,8Z,11Z,14Z,17Z)/20:5(5Z,8Z,11Z,14Z,17Z)); TG(22:4(7Z,10Z,13Z,16Z)/20:5(5Z,8Z,11Z,14Z,17Z)/22:5(7Z,10Z,13Z,16Z,19Z)); TG(22:4(7Z,10Z,13Z,16Z)/20:5(5Z,8Z,11Z,14Z,17Z)/22:6(4Z,7Z,10Z,13Z,16Z,19Z)); TG(22:4(7Z,10Z,13Z,16Z)/20:5(5Z,8Z,11Z,14Z,17Z)/O-18:0); TG(22:4(7Z,10Z,13Z,16Z)/22:5(7Z,10Z,13Z,16Z,19Z)/22:4(7Z,10Z,13Z,16Z)); TG(22:4(7Z,10Z,13Z,16Z)/22:5(7Z,10Z,13Z,16Z,19Z)/22:5(4Z,7Z,10Z,13Z,16Z)); TG(22:4(7Z,10Z,13Z,16Z)/22:5(7Z,10Z,13Z,16Z,19Z)/18:3(9Z,12Z,15Z)); TG(22:4(7Z,10Z,13Z,16Z)/22:5(7Z,10Z,13Z,16Z,19Z)/18:4(6Z,9Z,12Z,15Z)); TG(22:4(7Z,10Z,13Z,16Z)/22:5(7Z,10Z,13Z,16Z,19Z)/20:4(8Z,11Z,14Z,17Z)); TG(22:4(7Z,10Z,13Z,16Z)/22:5(7Z,10Z,13Z,16Z,19Z)/20:5(5Z,8Z,11Z,14Z,17Z)); TG(22:4(7Z,10Z,13Z,16Z)/22:5(7Z,10Z,13Z,16Z,19Z)/22:5(7Z,10Z,13Z,16Z,19Z)); TG(22:4(7Z,10Z,13Z,16Z)/22:5(7Z,10Z,13Z,16Z,19Z)/22:6(4Z,7Z,10Z,13Z,16Z,19Z)); TG(22:4(7Z,10Z,13Z,16Z)/22:5(7Z,10Z,13Z,16Z,19Z)/O-18:0); TG(22:4(7Z,10Z,13Z,16Z)/22:6(4Z,7Z,10Z,13Z,16Z,19Z)/22:4(7Z,10Z,13Z,16Z)); TG(22:4(7Z,10Z,13Z,16Z)/22:6(4Z,7Z,10Z,13Z,16Z,19Z)/22:5(4Z,7Z,10Z,13Z,16Z)); TG(22:4(7Z,10Z,13Z,16Z)/22:6(4Z,7Z,10Z,13Z,16Z,19Z)/18:3(9Z,12Z,15Z)); TG(22:4(7Z,10Z,13Z,16Z)/22:6(4Z,7Z,10Z,13Z,16Z,19Z)/18:4(6Z,9Z,12Z,15Z)); TG(22:4(7Z,10Z,13Z,16Z)/22:6(4Z,7Z,10Z,13Z,16Z,19Z)/20:4(8Z,11Z,14Z,17Z)); TG(22:4(7Z,10Z,13Z,16Z)/22:6(4Z,7Z,10Z,13Z,16Z,19Z)/20:5(5Z,8Z,11Z,14Z,17Z)); TG(22:4(7Z,10Z,13Z,16Z)/22:6(4Z,7Z,10Z,13Z,16Z,19Z)/22:5(7Z,10Z,13Z,16Z,19Z)); TG(22:4(7Z,10Z,13Z,16Z)/22:6(4Z,7Z,10Z,13Z,16Z,19Z)/22:6(4Z,7Z,10Z,13Z,16Z,19Z)); TG(22:4(7Z,10Z,13Z,16Z)/22:6(4Z,7Z,10Z,13Z,16Z,19Z)/O-18:0); TG(22:4(7Z,10Z,13Z,16Z)/O-18:0/22:4(7Z,10Z,13Z,16Z)); TG(22:4(7Z,10Z,13Z,16Z)/O-18:0/22:5(4Z,7Z,10Z,13Z,16Z)); TG(22:4(7Z,10Z,13Z,16Z)/O-18:0/18:3(9Z,12Z,15Z)); TG(22:4(7Z,10Z,13Z,16Z)/O-18:0/18:4(6Z,9Z,12Z,15Z)); TG(22:4(7Z,10Z,13Z,16Z)/O-18:0/20:4(8Z,11Z,14Z,17Z)); TG(22:4(7Z,10Z,13Z,16Z)/O-18:0/20:5(5Z,8Z,11Z,14Z,17Z)); TG(22:4(7Z,10Z,13Z,16Z)/O-18:0/22:5(7Z,10Z,13Z,16Z,19Z)); TG(22:4(7Z,10Z,13Z,16Z)/O-18:0/22:6(4Z,7Z,10Z,13Z,16Z,19Z)); TG(22:5(4Z,7Z,10Z,13Z,16Z)/14:0/22:5(4Z,7Z,10Z,13Z,16Z)); TG(22:5(4Z,7Z,10Z,13Z,16Z)/14:0/18:3(9Z,12Z,15Z)); TG(22:5(4Z,7Z,10Z,13Z,16Z)/14:0/18:4(6Z,9Z,12Z,15Z)); TG(22:5(4Z,7Z,10Z,13Z,16Z)/14:0/20:4(8Z,11Z,14Z,17Z)); TG(22:5(4Z,7Z,10Z,13Z,16Z)/14:0/20:5(5Z,8Z,11Z,14Z,17Z)); TG(22:5(4Z,7Z,10Z,13Z,16Z)/14:0/22:5(7Z,10Z,13Z,16Z,19Z)); TG(22:5(4Z,7Z,10Z,13Z,16Z)/14:0/22:6(4Z,7Z,10Z,13Z,16Z,19Z)); TG(22:5(4Z,7Z,10Z,13Z,16Z)/14:0/O-18:0); TG(22:5(4Z,7Z,10Z,13Z,16Z)/15:0/22:5(4Z,7Z,10Z,13Z,16Z)); TG(22:5(4Z,7Z,10Z,13Z,16Z)/15:0/18:3(9Z,12Z,15Z)); TG(22:5(4Z,7Z,10Z,13Z,16Z)/15:0/18:4(6Z,9Z,12Z,15Z)); TG(22:5(4Z,7Z,10Z,13Z,16Z)/15:0/20:4(8Z,11Z,14Z,17Z)); TG(22:5(4Z,7Z,10Z,13Z,16Z)/15:0/20:5(5Z,8Z,11Z,14Z,17Z)); TG(22:5(4Z,7Z,10Z,13Z,16Z)/15:0/22:5(7Z,10Z,13Z,16Z,19Z)); TG(22:5(4Z,7Z,10Z,13Z,16Z)/15:0/22:6(4Z,7Z,10Z,13Z,16Z,19Z)); TG(22:5(4Z,7Z,10Z,13Z,16Z)/15:0/O-18:0); TG(22:5(4Z,7Z,10Z,13Z,16Z)/16:0/22:5(4Z,7Z,10Z,13Z,16Z)); TG(22:5(4Z,7Z,10Z,13Z,16Z)/16:0/18:3(9Z,12Z,15Z)); TG(22:5(4Z,7Z,10Z,13Z,16Z)/16:0/18:4(6Z,9Z,12Z,15Z)); TG(22:5(4Z,7Z,10Z,13Z,16Z)/16:0/20:4(8Z,11Z,14Z,17Z)); TG(22:5(4Z,7Z,10Z,13Z,16Z)/16:0/20:5(5Z,8Z,11Z,14Z,17Z)); TG(22:5(4Z,7Z,10Z,13Z,16Z)/16:0/22:5(7Z,10Z,13Z,16Z,19Z)); TG(22:5(4Z,7Z,10Z,13Z,16Z)/16:0/22:6(4Z,7Z,10Z,13Z,16Z,19Z)); TG(22:5(4Z,7Z,10Z,13Z,16Z)/16:0/O-18:0); TG(22:5(4Z,7Z,10Z,13Z,16Z)/18:0/22:5(4Z,7Z,10Z,13Z,16Z)); TG(22:5(4Z,7Z,10Z,13Z,16Z)/18:0/18:3(9Z,12Z,15Z)); TG(22:5(4Z,7Z,10Z,13Z,16Z)/18:0/18:4(6Z,9Z,12Z,15Z)); TG(22:5(4Z,7Z,10Z,13Z,16Z)/18:0/20:4(8Z,11Z,14Z,17Z)); TG(22:5(4Z,7Z,10Z,13Z,16Z)/18:0/20:5(5Z,8Z,11Z,14Z,17Z)); TG(22:5(4Z,7Z,10Z,13Z,16Z)/18:0/22:5(7Z,10Z,13Z,16Z,19Z)); TG(22:5(4Z,7Z,10Z,13Z,16Z)/18:0/22:6(4Z,7Z,10Z,13Z,16Z,19Z)); TG(22:5(4Z,7Z,10Z,13Z,16Z)/18:0/O-18:0); TG(22:5(4Z,7Z,10Z,13Z,16Z)/20:0/22:5(4Z,7Z,10Z,13Z,16Z)); TG(22:5(4Z,7Z,10Z,13Z,16Z)/20:0/18:3(9Z,12Z,15Z)); TG(22:5(4Z,7Z,10Z,13Z,16Z)/20:0/18:4(6Z,9Z,12Z,15Z)); TG(22:5(4Z,7Z,10Z,13Z,16Z)/20:0/20:4(8Z,11Z,14Z,17Z)); TG(22:5(4Z,7Z,10Z,13Z,16Z)/20:0/20:5(5Z,8Z,11Z,14Z,17Z)); TG(22:5(4Z,7Z,10Z,13Z,16Z)/20:0/22:5(7Z,10Z,13Z,16Z,19Z)); TG(22:5(4Z,7Z,10Z,13Z,16Z)/20:0/22:6(4Z,7Z,10Z,13Z,16Z,19Z)); TG(22:5(4Z,7Z,10Z,13Z,16Z)/20:0/O-18:0); TG(22:5(4Z,7Z,10Z,13Z,16Z)/22:0/22:5(4Z,7Z,10Z,13Z,16Z)); TG(22:5(4Z,7Z,10Z,13Z,16Z)/22:0/18:3(9Z,12Z,15Z)); TG(22:5(4Z,7Z,10Z,13Z,16Z)/22:0/18:4(6Z,9Z,12Z,15Z)); TG(22:5(4Z,7Z,10Z,13Z,16Z)/22:0/20:4(8Z,11Z,14Z,17Z)); TG(22:5(4Z,7Z,10Z,13Z,16Z)/22:0/20:5(5Z,8Z,11Z,14Z,17Z)); TG(22:5(4Z,7Z,10Z,13Z,16Z)/22:0/22:5(7Z,10Z,13Z,16Z,19Z)); TG(22:5(4Z,7Z,10Z,13Z,16Z)/22:0/22:6(4Z,7Z,10Z,13Z,16Z,19Z)); TG(22:5(4Z,7Z,10Z,13Z,16Z)/22:0/O-18:0); TG(22:5(4Z,7Z,10Z,13Z,16Z)/24:0/22:5(4Z,7Z,10Z,13Z,16Z)); TG(22:5(4Z,7Z,10Z,13Z,16Z)/24:0/18:3(9Z,12Z,15Z)); TG(22:5(4Z,7Z,10Z,13Z,16Z)/24:0/18:4(6Z,9Z,12Z,15Z)); TG(22:5(4Z,7Z,10Z,13Z,16Z)/24:0/20:4(8Z,11Z,14Z,17Z)); TG(22:5(4Z,7Z,10Z,13Z,16Z)/24:0/20:5(5Z,8Z,11Z,14Z,17Z)); TG(22:5(4Z,7Z,10Z,13Z,16Z)/24:0/22:5(7Z,10Z,13Z,16Z,19Z)); TG(22:5(4Z,7Z,10Z,13Z,16Z)/24:0/22:6(4Z,7Z,10Z,13Z,16Z,19Z)); TG(22:5(4Z,7Z,10Z,13Z,16Z)/24:0/O-18:0); TG(22:5(4Z,7Z,10Z,13Z,16Z)/14:1(9Z)/22:5(4Z,7Z,10Z,13Z,16Z)); TG(22:5(4Z,7Z,10Z,13Z,16Z)/14:1(9Z)/18:3(9Z,12Z,15Z)); TG(22:5(4Z,7Z,10Z,13Z,16Z)/14:1(9Z)/18:4(6Z,9Z,12Z,15Z)); TG(22:5(4Z,7Z,10Z,13Z,16Z)/14:1(9Z)/20:4(8Z,11Z,14Z,17Z)); TG(22:5(4Z,7Z,10Z,13Z,16Z)/14:1(9Z)/20:5(5Z,8Z,11Z,14Z,17Z)); TG(22:5(4Z,7Z,10Z,13Z,16Z)/14:1(9Z)/22:5(7Z,10Z,13Z,16Z,19Z)); TG(22:5(4Z,7Z,10Z,13Z,16Z)/14:1(9Z)/22:6(4Z,7Z,10Z,13Z,16Z,19Z)); TG(22:5(4Z,7Z,10Z,13Z,16Z)/14:1(9Z)/O-18:0); TG(22:5(4Z,7Z,10Z,13Z,16Z)/16:1(9Z)/22:5(4Z,7Z,10Z,13Z,16Z)); TG(22:5(4Z,7Z,10Z,13Z,16Z)/16:1(9Z)/18:3(9Z,12Z,15Z)); TG(22:5(4Z,7Z,10Z,13Z,16Z)/16:1(9Z)/18:4(6Z,9Z,12Z,15Z)); TG(22:5(4Z,7Z,10Z,13Z,16Z)/16:1(9Z)/20:4(8Z,11Z,14Z,17Z)); TG(22:5(4Z,7Z,10Z,13Z,16Z)/16:1(9Z)/20:5(5Z,8Z,11Z,14Z,17Z)); TG(22:5(4Z,7Z,10Z,13Z,16Z)/16:1(9Z)/22:5(7Z,10Z,13Z,16Z,19Z)); TG(22:5(4Z,7Z,10Z,13Z,16Z)/16:1(9Z)/22:6(4Z,7Z,10Z,13Z,16Z,19Z)); TG(22:5(4Z,7Z,10Z,13Z,16Z)/16:1(9Z)/O-18:0); TG(22:5(4Z,7Z,10Z,13Z,16Z)/18:1(11Z)/22:5(4Z,7Z,10Z,13Z,16Z)); TG(22:5(4Z,7Z,10Z,13Z,16Z)/18:1(11Z)/18:3(9Z,12Z,15Z)); TG(22:5(4Z,7Z,10Z,13Z,16Z)/18:1(11Z)/18:4(6Z,9Z,12Z,15Z)); TG(22:5(4Z,7Z,10Z,13Z,16Z)/18:1(11Z)/20:4(8Z,11Z,14Z,17Z)); TG(22:5(4Z,7Z,10Z,13Z,16Z)/18:1(11Z)/20:5(5Z,8Z,11Z,14Z,17Z)); TG(22:5(4Z,7Z,10Z,13Z,16Z)/18:1(11Z)/22:5(7Z,10Z,13Z,16Z,19Z)); TG(22:5(4Z,7Z,10Z,13Z,16Z)/18:1(11Z)/22:6(4Z,7Z,10Z,13Z,16Z,19Z)); TG(22:5(4Z,7Z,10Z,13Z,16Z)/18:1(11Z)/O-18:0); TG(22:5(4Z,7Z,10Z,13Z,16Z)/18:1(9Z)/22:5(4Z,7Z,10Z,13Z,16Z)); TG(22:5(4Z,7Z,10Z,13Z,16Z)/18:1(9Z)/18:3(9Z,12Z,15Z)); TG(22:5(4Z,7Z,10Z,13Z,16Z)/18:1(9Z)/18:4(6Z,9Z,12Z,15Z)); TG(22:5(4Z,7Z,10Z,13Z,16Z)/18:1(9Z)/20:4(8Z,11Z,14Z,17Z)); TG(22:5(4Z,7Z,10Z,13Z,16Z)/18:1(9Z)/20:5(5Z,8Z,11Z,14Z,17Z)); TG(22:5(4Z,7Z,10Z,13Z,16Z)/18:1(9Z)/22:5(7Z,10Z,13Z,16Z,19Z)); TG(22:5(4Z,7Z,10Z,13Z,16Z)/18:1(9Z)/22:6(4Z,7Z,10Z,13Z,16Z,19Z)); TG(22:5(4Z,7Z,10Z,13Z,16Z)/18:1(9Z)/O-18:0); TG(22:5(4Z,7Z,10Z,13Z,16Z)/20:1(11Z)/22:5(4Z,7Z,10Z,13Z,16Z)); TG(22:5(4Z,7Z,10Z,13Z,16Z)/20:1(11Z)/18:3(9Z,12Z,15Z)); TG(22:5(4Z,7Z,10Z,13Z,16Z)/20:1(11Z)/18:4(6Z,9Z,12Z,15Z)); TG(22:5(4Z,7Z,10Z,13Z,16Z)/20:1(11Z)/20:4(8Z,11Z,14Z,17Z)); TG(22:5(4Z,7Z,10Z,13Z,16Z)/20:1(11Z)/20:5(5Z,8Z,11Z,14Z,17Z)); TG(22:5(4Z,7Z,10Z,13Z,16Z)/20:1(11Z)/22:5(7Z,10Z,13Z,16Z,19Z)); TG(22:5(4Z,7Z,10Z,13Z,16Z)/20:1(11Z)/22:6(4Z,7Z,10Z,13Z,16Z,19Z)); TG(22:5(4Z,7Z,10Z,13Z,16Z)/20:1(11Z)/O-18:0); TG(22:5(4Z,7Z,10Z,13Z,16Z)/20:3(5Z,8Z,11Z)/22:5(4Z,7Z,10Z,13Z,16Z)); TG(22:5(4Z,7Z,10Z,13Z,16Z)/20:3(5Z,8Z,11Z)/18:3(9Z,12Z,15Z)); TG(22:5(4Z,7Z,10Z,13Z,16Z)/20:3(5Z,8Z,11Z)/18:4(6Z,9Z,12Z,15Z)); TG(22:5(4Z,7Z,10Z,13Z,16Z)/20:3(5Z,8Z,11Z)/20:4(8Z,11Z,14Z,17Z)); TG(22:5(4Z,7Z,10Z,13Z,16Z)/20:3(5Z,8Z,11Z)/20:5(5Z,8Z,11Z,14Z,17Z)); TG(22:5(4Z,7Z,10Z,13Z,16Z)/20:3(5Z,8Z,11Z)/22:5(7Z,10Z,13Z,16Z,19Z)); TG(22:5(4Z,7Z,10Z,13Z,16Z)/20:3(5Z,8Z,11Z)/22:6(4Z,7Z,10Z,13Z,16Z,19Z)); TG(22:5(4Z,7Z,10Z,13Z,16Z)/20:3(5Z,8Z,11Z)/O-18:0); TG(22:5(4Z,7Z,10Z,13Z,16Z)/22:1(13Z)/22:5(4Z,7Z,10Z,13Z,16Z)); TG(22:5(4Z,7Z,10Z,13Z,16Z)/22:1(13Z)/18:3(9Z,12Z,15Z)); TG(22:5(4Z,7Z,10Z,13Z,16Z)/22:1(13Z)/18:4(6Z,9Z,12Z,15Z)); TG(22:5(4Z,7Z,10Z,13Z,16Z)/22:1(13Z)/20:4(8Z,11Z,14Z,17Z)); TG(22:5(4Z,7Z,10Z,13Z,16Z)/22:1(13Z)/20:5(5Z,8Z,11Z,14Z,17Z)); TG(22:5(4Z,7Z,10Z,13Z,16Z)/22:1(13Z)/22:5(7Z,10Z,13Z,16Z,19Z)); TG(22:5(4Z,7Z,10Z,13Z,16Z)/22:1(13Z)/22:6(4Z,7Z,10Z,13Z,16Z,19Z)); TG(22:5(4Z,7Z,10Z,13Z,16Z)/22:1(13Z)/O-18:0); TG(22:5(4Z,7Z,10Z,13Z,16Z)/24:1(15Z)/22:5(4Z,7Z,10Z,13Z,16Z)); TG(22:5(4Z,7Z,10Z,13Z,16Z)/24:1(15Z)/18:3(9Z,12Z,15Z)); TG(22:5(4Z,7Z,10Z,13Z,16Z)/24:1(15Z)/18:4(6Z,9Z,12Z,15Z)); TG(22:5(4Z,7Z,10Z,13Z,16Z)/24:1(15Z)/20:4(8Z,11Z,14Z,17Z)); TG(22:5(4Z,7Z,10Z,13Z,16Z)/24:1(15Z)/20:5(5Z,8Z,11Z,14Z,17Z)); TG(22:5(4Z,7Z,10Z,13Z,16Z)/24:1(15Z)/22:5(7Z,10Z,13Z,16Z,19Z)); TG(22:5(4Z,7Z,10Z,13Z,16Z)/24:1(15Z)/22:6(4Z,7Z,10Z,13Z,16Z,19Z)); TG(22:5(4Z,7Z,10Z,13Z,16Z)/24:1(15Z)/O-18:0); TG(22:5(4Z,7Z,10Z,13Z,16Z)/18:2(9Z,12Z)/22:5(4Z,7Z,10Z,13Z,16Z)); TG(22:5(4Z,7Z,10Z,13Z,16Z)/18:2(9Z,12Z)/18:3(9Z,12Z,15Z)); TG(22:5(4Z,7Z,10Z,13Z,16Z)/18:2(9Z,12Z)/18:4(6Z,9Z,12Z,15Z)); TG(22:5(4Z,7Z,10Z,13Z,16Z)/18:2(9Z,12Z)/20:4(8Z,11Z,14Z,17Z)); TG(22:5(4Z,7Z,10Z,13Z,16Z)/18:2(9Z,12Z)/20:5(5Z,8Z,11Z,14Z,17Z)); TG(22:5(4Z,7Z,10Z,13Z,16Z)/18:2(9Z,12Z)/22:5(7Z,10Z,13Z,16Z,19Z)); TG(22:5(4Z,7Z,10Z,13Z,16Z)/18:2(9Z,12Z)/22:6(4Z,7Z,10Z,13Z,16Z,19Z)); TG(22:5(4Z,7Z,10Z,13Z,16Z)/18:2(9Z,12Z)/O-18:0); TG(22:5(4Z,7Z,10Z,13Z,16Z)/18:3(6Z,9Z,12Z)/22:5(4Z,7Z,10Z,13Z,16Z)); TG(22:5(4Z,7Z,10Z,13Z,16Z)/18:3(6Z,9Z,12Z)/18:3(9Z,12Z,15Z)); TG(22:5(4Z,7Z,10Z,13Z,16Z)/18:3(6Z,9Z,12Z)/18:4(6Z,9Z,12Z,15Z)); TG(22:5(4Z,7Z,10Z,13Z,16Z)/18:3(6Z,9Z,12Z)/20:4(8Z,11Z,14Z,17Z)); TG(22:5(4Z,7Z,10Z,13Z,16Z)/18:3(6Z,9Z,12Z)/20:5(5Z,8Z,11Z,14Z,17Z)); TG(22:5(4Z,7Z,10Z,13Z,16Z)/18:3(6Z,9Z,12Z)/22:5(7Z,10Z,13Z,16Z,19Z)); TG(22:5(4Z,7Z,10Z,13Z,16Z)/18:3(6Z,9Z,12Z)/22:6(4Z,7Z,10Z,13Z,16Z,19Z)); TG(22:5(4Z,7Z,10Z,13Z,16Z)/18:3(6Z,9Z,12Z)/O-18:0); TG(22:5(4Z,7Z,10Z,13Z,16Z)/20:2n6/22:5(4Z,7Z,10Z,13Z,16Z)); TG(22:5(4Z,7Z,10Z,13Z,16Z)/20:2n6/18:3(9Z,12Z,15Z)); TG(22:5(4Z,7Z,10Z,13Z,16Z)/20:2n6/18:4(6Z,9Z,12Z,15Z)); TG(22:5(4Z,7Z,10Z,13Z,16Z)/20:2n6/20:4(8Z,11Z,14Z,17Z)); TG(22:5(4Z,7Z,10Z,13Z,16Z)/20:2n6/20:5(5Z,8Z,11Z,14Z,17Z)); TG(22:5(4Z,7Z,10Z,13Z,16Z)/20:2n6/22:5(7Z,10Z,13Z,16Z,19Z)); TG(22:5(4Z,7Z,10Z,13Z,16Z)/20:2n6/22:6(4Z,7Z,10Z,13Z,16Z,19Z)); TG(22:5(4Z,7Z,10Z,13Z,16Z)/20:2n6/O-18:0); TG(22:5(4Z,7Z,10Z,13Z,16Z)/20:3n6/22:5(4Z,7Z,10Z,13Z,16Z)); TG(22:5(4Z,7Z,10Z,13Z,16Z)/20:3n6/18:3(9Z,12Z,15Z)); TG(22:5(4Z,7Z,10Z,13Z,16Z)/20:3n6/18:4(6Z,9Z,12Z,15Z)); TG(22:5(4Z,7Z,10Z,13Z,16Z)/20:3n6/20:4(8Z,11Z,14Z,17Z)); TG(22:5(4Z,7Z,10Z,13Z,16Z)/20:3n6/20:5(5Z,8Z,11Z,14Z,17Z)); TG(22:5(4Z,7Z,10Z,13Z,16Z)/20:3n6/22:5(7Z,10Z,13Z,16Z,19Z)); TG(22:5(4Z,7Z,10Z,13Z,16Z)/20:3n6/22:6(4Z,7Z,10Z,13Z,16Z,19Z)); TG(22:5(4Z,7Z,10Z,13Z,16Z)/20:3n6/O-18:0); TG(22:5(4Z,7Z,10Z,13Z,16Z)/20:4(5Z,8Z,11Z,14Z)/22:5(4Z,7Z,10Z,13Z,16Z)); TG(22:5(4Z,7Z,10Z,13Z,16Z)/20:4(5Z,8Z,11Z,14Z)/18:3(9Z,12Z,15Z)); TG(22:5(4Z,7Z,10Z,13Z,16Z)/20:4(5Z,8Z,11Z,14Z)/18:4(6Z,9Z,12Z,15Z)); TG(22:5(4Z,7Z,10Z,13Z,16Z)/20:4(5Z,8Z,11Z,14Z)/20:4(8Z,11Z,14Z,17Z)); TG(22:5(4Z,7Z,10Z,13Z,16Z)/20:4(5Z,8Z,11Z,14Z)/20:5(5Z,8Z,11Z,14Z,17Z)); TG(22:5(4Z,7Z,10Z,13Z,16Z)/20:4(5Z,8Z,11Z,14Z)/22:5(7Z,10Z,13Z,16Z,19Z)); TG(22:5(4Z,7Z,10Z,13Z,16Z)/20:4(5Z,8Z,11Z,14Z)/22:6(4Z,7Z,10Z,13Z,16Z,19Z)); TG(22:5(4Z,7Z,10Z,13Z,16Z)/20:4(5Z,8Z,11Z,14Z)/O-18:0); TG(22:5(4Z,7Z,10Z,13Z,16Z)/22:2(13Z,16Z)/22:5(4Z,7Z,10Z,13Z,16Z)); TG(22:5(4Z,7Z,10Z,13Z,16Z)/22:2(13Z,16Z)/18:3(9Z,12Z,15Z)); TG(22:5(4Z,7Z,10Z,13Z,16Z)/22:2(13Z,16Z)/18:4(6Z,9Z,12Z,15Z)); TG(22:5(4Z,7Z,10Z,13Z,16Z)/22:2(13Z,16Z)/20:4(8Z,11Z,14Z,17Z)); TG(22:5(4Z,7Z,10Z,13Z,16Z)/22:2(13Z,16Z)/20:5(5Z,8Z,11Z,14Z,17Z)); TG(22:5(4Z,7Z,10Z,13Z,16Z)/22:2(13Z,16Z)/22:5(7Z,10Z,13Z,16Z,19Z)); TG(22:5(4Z,7Z,10Z,13Z,16Z)/22:2(13Z,16Z)/22:6(4Z,7Z,10Z,13Z,16Z,19Z)); TG(22:5(4Z,7Z,10Z,13Z,16Z)/22:2(13Z,16Z)/O-18:0); TG(22:5(4Z,7Z,10Z,13Z,16Z)/22:4(7Z,10Z,13Z,16Z)/22:5(4Z,7Z,10Z,13Z,16Z)); TG(22:5(4Z,7Z,10Z,13Z,16Z)/22:4(7Z,10Z,13Z,16Z)/18:3(9Z,12Z,15Z)); TG(22:5(4Z,7Z,10Z,13Z,16Z)/22:4(7Z,10Z,13Z,16Z)/18:4(6Z,9Z,12Z,15Z)); TG(22:5(4Z,7Z,10Z,13Z,16Z)/22:4(7Z,10Z,13Z,16Z)/20:4(8Z,11Z,14Z,17Z)); TG(22:5(4Z,7Z,10Z,13Z,16Z)/22:4(7Z,10Z,13Z,16Z)/20:5(5Z,8Z,11Z,14Z,17Z)); TG(22:5(4Z,7Z,10Z,13Z,16Z)/22:4(7Z,10Z,13Z,16Z)/22:5(7Z,10Z,13Z,16Z,19Z)); TG(22:5(4Z,7Z,10Z,13Z,16Z)/22:4(7Z,10Z,13Z,16Z)/22:6(4Z,7Z,10Z,13Z,16Z,19Z)); TG(22:5(4Z,7Z,10Z,13Z,16Z)/22:4(7Z,10Z,13Z,16Z)/O-18:0); TG(22:5(4Z,7Z,10Z,13Z,16Z)/22:5(4Z,7Z,10Z,13Z,16Z)/22:5(4Z,7Z,10Z,13Z,16Z)); TG(22:5(4Z,7Z,10Z,13Z,16Z)/22:5(4Z,7Z,10Z,13Z,16Z)/18:3(9Z,12Z,15Z)); TG(22:5(4Z,7Z,10Z,13Z,16Z)/22:5(4Z,7Z,10Z,13Z,16Z)/18:4(6Z,9Z,12Z,15Z)); TG(22:5(4Z,7Z,10Z,13Z,16Z)/22:5(4Z,7Z,10Z,13Z,16Z)/20:4(8Z,11Z,14Z,17Z)); TG(22:5(4Z,7Z,10Z,13Z,16Z)/22:5(4Z,7Z,10Z,13Z,16Z)/20:5(5Z,8Z,11Z,14Z,17Z)); TG(22:5(4Z,7Z,10Z,13Z,16Z)/22:5(4Z,7Z,10Z,13Z,16Z)/22:5(7Z,10Z,13Z,16Z,19Z)); TG(22:5(4Z,7Z,10Z,13Z,16Z)/22:5(4Z,7Z,10Z,13Z,16Z)/22:6(4Z,7Z,10Z,13Z,16Z,19Z)); TG(22:5(4Z,7Z,10Z,13Z,16Z)/22:5(4Z,7Z,10Z,13Z,16Z)/O-18:0); TG(22:5(4Z,7Z,10Z,13Z,16Z)/18:3(9Z,12Z,15Z)/22:5(4Z,7Z,10Z,13Z,16Z)); TG(22:5(4Z,7Z,10Z,13Z,16Z)/18:3(9Z,12Z,15Z)/18:3(9Z,12Z,15Z)); TG(22:5(4Z,7Z,10Z,13Z,16Z)/18:3(9Z,12Z,15Z)/18:4(6Z,9Z,12Z,15Z)); TG(22:5(4Z,7Z,10Z,13Z,16Z)/18:3(9Z,12Z,15Z)/20:4(8Z,11Z,14Z,17Z)); TG(22:5(4Z,7Z,10Z,13Z,16Z)/18:3(9Z,12Z,15Z)/20:5(5Z,8Z,11Z,14Z,17Z)); TG(22:5(4Z,7Z,10Z,13Z,16Z)/18:3(9Z,12Z,15Z)/22:5(7Z,10Z,13Z,16Z,19Z)); TG(22:5(4Z,7Z,10Z,13Z,16Z)/18:3(9Z,12Z,15Z)/22:6(4Z,7Z,10Z,13Z,16Z,19Z)); TG(22:5(4Z,7Z,10Z,13Z,16Z)/18:3(9Z,12Z,15Z)/O-18:0); TG(22:5(4Z,7Z,10Z,13Z,16Z)/18:4(6Z,9Z,12Z,15Z)/22:5(4Z,7Z,10Z,13Z,16Z)); TG(22:5(4Z,7Z,10Z,13Z,16Z)/18:4(6Z,9Z,12Z,15Z)/18:3(9Z,12Z,15Z)); TG(22:5(4Z,7Z,10Z,13Z,16Z)/18:4(6Z,9Z,12Z,15Z)/18:4(6Z,9Z,12Z,15Z)); TG(22:5(4Z,7Z,10Z,13Z,16Z)/18:4(6Z,9Z,12Z,15Z)/20:4(8Z,11Z,14Z,17Z)); TG(22:5(4Z,7Z,10Z,13Z,16Z)/18:4(6Z,9Z,12Z,15Z)/20:5(5Z,8Z,11Z,14Z,17Z)); TG(22:5(4Z,7Z,10Z,13Z,16Z)/18:4(6Z,9Z,12Z,15Z)/22:5(7Z,10Z,13Z,16Z,19Z)); TG(22:5(4Z,7Z,10Z,13Z,16Z)/18:4(6Z,9Z,12Z,15Z)/22:6(4Z,7Z,10Z,13Z,16Z,19Z)); TG(22:5(4Z,7Z,10Z,13Z,16Z)/18:4(6Z,9Z,12Z,15Z)/O-18:0); TG(22:5(4Z,7Z,10Z,13Z,16Z)/20:4(8Z,11Z,14Z,17Z)/22:5(4Z,7Z,10Z,13Z,16Z)); TG(22:5(4Z,7Z,10Z,13Z,16Z)/20:4(8Z,11Z,14Z,17Z)/18:3(9Z,12Z,15Z)); TG(22:5(4Z,7Z,10Z,13Z,16Z)/20:4(8Z,11Z,14Z,17Z)/18:4(6Z,9Z,12Z,15Z)); TG(22:5(4Z,7Z,10Z,13Z,16Z)/20:4(8Z,11Z,14Z,17Z)/20:4(8Z,11Z,14Z,17Z)); TG(22:5(4Z,7Z,10Z,13Z,16Z)/20:4(8Z,11Z,14Z,17Z)/20:5(5Z,8Z,11Z,14Z,17Z)); TG(22:5(4Z,7Z,10Z,13Z,16Z)/20:4(8Z,11Z,14Z,17Z)/22:5(7Z,10Z,13Z,16Z,19Z)); TG(22:5(4Z,7Z,10Z,13Z,16Z)/20:4(8Z,11Z,14Z,17Z)/22:6(4Z,7Z,10Z,13Z,16Z,19Z)); TG(22:5(4Z,7Z,10Z,13Z,16Z)/20:4(8Z,11Z,14Z,17Z)/O-18:0); TG(22:5(4Z,7Z,10Z,13Z,16Z)/20:5(5Z,8Z,11Z,14Z,17Z)/22:5(4Z,7Z,10Z,13Z,16Z)); TG(22:5(4Z,7Z,10Z,13Z,16Z)/20:5(5Z,8Z,11Z,14Z,17Z)/18:3(9Z,12Z,15Z)); TG(22:5(4Z,7Z,10Z,13Z,16Z)/20:5(5Z,8Z,11Z,14Z,17Z)/18:4(6Z,9Z,12Z,15Z)); TG(22:5(4Z,7Z,10Z,13Z,16Z)/20:5(5Z,8Z,11Z,14Z,17Z)/20:4(8Z,11Z,14Z,17Z)); TG(22:5(4Z,7Z,10Z,13Z,16Z)/20:5(5Z,8Z,11Z,14Z,17Z)/20:5(5Z,8Z,11Z,14Z,17Z)); TG(22:5(4Z,7Z,10Z,13Z,16Z)/20:5(5Z,8Z,11Z,14Z,17Z)/22:5(7Z,10Z,13Z,16Z,19Z)); TG(22:5(4Z,7Z,10Z,13Z,16Z)/20:5(5Z,8Z,11Z,14Z,17Z)/22:6(4Z,7Z,10Z,13Z,16Z,19Z)); TG(22:5(4Z,7Z,10Z,13Z,16Z)/20:5(5Z,8Z,11Z,14Z,17Z)/O-18:0); TG(22:5(4Z,7Z,10Z,13Z,16Z)/22:5(7Z,10Z,13Z,16Z,19Z)/22:5(4Z,7Z,10Z,13Z,16Z)); TG(22:5(4Z,7Z,10Z,13Z,16Z)/22:5(7Z,10Z,13Z,16Z,19Z)/18:3(9Z,12Z,15Z)); TG(22:5(4Z,7Z,10Z,13Z,16Z)/22:5(7Z,10Z,13Z,16Z,19Z)/18:4(6Z,9Z,12Z,15Z)); TG(22:5(4Z,7Z,10Z,13Z,16Z)/22:5(7Z,10Z,13Z,16Z,19Z)/20:4(8Z,11Z,14Z,17Z)); TG(22:5(4Z,7Z,10Z,13Z,16Z)/22:5(7Z,10Z,13Z,16Z,19Z)/20:5(5Z,8Z,11Z,14Z,17Z)); TG(22:5(4Z,7Z,10Z,13Z,16Z)/22:5(7Z,10Z,13Z,16Z,19Z)/22:5(7Z,10Z,13Z,16Z,19Z)); TG(22:5(4Z,7Z,10Z,13Z,16Z)/22:5(7Z,10Z,13Z,16Z,19Z)/22:6(4Z,7Z,10Z,13Z,16Z,19Z)); TG(22:5(4Z,7Z,10Z,13Z,16Z)/22:5(7Z,10Z,13Z,16Z,19Z)/O-18:0); TG(22:5(4Z,7Z,10Z,13Z,16Z)/22:6(4Z,7Z,10Z,13Z,16Z,19Z)/22:5(4Z,7Z,10Z,13Z,16Z)); TG(22:5(4Z,7Z,10Z,13Z,16Z)/22:6(4Z,7Z,10Z,13Z,16Z,19Z)/18:3(9Z,12Z,15Z)); TG(22:5(4Z,7Z,10Z,13Z,16Z)/22:6(4Z,7Z,10Z,13Z,16Z,19Z)/18:4(6Z,9Z,12Z,15Z)); TG(22:5(4Z,7Z,10Z,13Z,16Z)/22:6(4Z,7Z,10Z,13Z,16Z,19Z)/20:4(8Z,11Z,14Z,17Z)); TG(22:5(4Z,7Z,10Z,13Z,16Z)/22:6(4Z,7Z,10Z,13Z,16Z,19Z)/20:5(5Z,8Z,11Z,14Z,17Z)); TG(22:5(4Z,7Z,10Z,13Z,16Z)/22:6(4Z,7Z,10Z,13Z,16Z,19Z)/22:5(7Z,10Z,13Z,16Z,19Z)); TG(22:5(4Z,7Z,10Z,13Z,16Z)/22:6(4Z,7Z,10Z,13Z,16Z,19Z)/22:6(4Z,7Z,10Z,13Z,16Z,19Z)); TG(22:5(4Z,7Z,10Z,13Z,16Z)/22:6(4Z,7Z,10Z,13Z,16Z,19Z)/O-18:0); TG(22:5(4Z,7Z,10Z,13Z,16Z)/O-18:0/22:5(4Z,7Z,10Z,13Z,16Z)); TG(22:5(4Z,7Z,10Z,13Z,16Z)/O-18:0/18:3(9Z,12Z,15Z)); TG(22:5(4Z,7Z,10Z,13Z,16Z)/O-18:0/18:4(6Z,9Z,12Z,15Z)); TG(22:5(4Z,7Z,10Z,13Z,16Z)/O-18:0/20:4(8Z,11Z,14Z,17Z)); TG(22:5(4Z,7Z,10Z,13Z,16Z)/O-18:0/20:5(5Z,8Z,11Z,14Z,17Z)); TG(22:5(4Z,7Z,10Z,13Z,16Z)/O-18:0/22:5(7Z,10Z,13Z,16Z,19Z)); TG(22:5(4Z,7Z,10Z,13Z,16Z)/O-18:0/22:6(4Z,7Z,10Z,13Z,16Z,19Z)); TG(18:3(9Z,12Z,15Z)/14:0/18:4(6Z,9Z,12Z,15Z)); TG(18:3(9Z,12Z,15Z)/14:0/20:4(8Z,11Z,14Z,17Z)); TG(18:3(9Z,12Z,15Z)/14:0/20:5(5Z,8Z,11Z,14Z,17Z)); TG(18:3(9Z,12Z,15Z)/14:0/22:5(7Z,10Z,13Z,16Z,19Z)); TG(18:3(9Z,12Z,15Z)/14:0/O-18:0); TG(18:3(9Z,12Z,15Z)/15:0/18:3(9Z,12Z,15Z)); TG(18:3(9Z,12Z,15Z)/15:0/18:4(6Z,9Z,12Z,15Z)); TG(18:3(9Z,12Z,15Z)/15:0/20:4(8Z,11Z,14Z,17Z)); TG(18:3(9Z,12Z,15Z)/15:0/20:5(5Z,8Z,11Z,14Z,17Z)); TG(18:3(9Z,12Z,15Z)/15:0/22:5(7Z,10Z,13Z,16Z,19Z)); TG(18:3(9Z,12Z,15Z)/15:0/22:6(4Z,7Z,10Z,13Z,16Z,19Z)); TG(18:3(9Z,12Z,15Z)/15:0/O-18:0); TG(18:3(9Z,12Z,15Z)/16:0/18:4(6Z,9Z,12Z,15Z)); TG(18:3(9Z,12Z,15Z)/16:0/20:4(8Z,11Z,14Z,17Z)); TG(18:3(9Z,12Z,15Z)/16:0/20:5(5Z,8Z,11Z,14Z,17Z)); TG(18:3(9Z,12Z,15Z)/16:0/22:5(7Z,10Z,13Z,16Z,19Z)); TG(18:3(9Z,12Z,15Z)/16:0/O-18:0); TG(18:3(9Z,12Z,15Z)/18:0/18:4(6Z,9Z,12Z,15Z)); TG(18:3(9Z,12Z,15Z)/18:0/20:4(8Z,11Z,14Z,17Z)); TG(18:3(9Z,12Z,15Z)/18:0/20:5(5Z,8Z,11Z,14Z,17Z)); TG(18:3(9Z,12Z,15Z)/18:0/22:5(7Z,10Z,13Z,16Z,19Z)); TG(18:3(9Z,12Z,15Z)/18:0/22:6(4Z,7Z,10Z,13Z,16Z,19Z)); TG(18:3(9Z,12Z,15Z)/18:0/O-18:0); TG(18:3(9Z,12Z,15Z)/20:0/18:3(9Z,12Z,15Z)); TG(18:3(9Z,12Z,15Z)/20:0/18:4(6Z,9Z,12Z,15Z)); TG(18:3(9Z,12Z,15Z)/20:0/20:4(8Z,11Z,14Z,17Z)); TG(18:3(9Z,12Z,15Z)/20:0/20:5(5Z,8Z,11Z,14Z,17Z)); TG(18:3(9Z,12Z,15Z)/20:0/22:5(7Z,10Z,13Z,16Z,19Z)); TG(18:3(9Z,12Z,15Z)/20:0/22:6(4Z,7Z,10Z,13Z,16Z,19Z)); TG(18:3(9Z,12Z,15Z)/20:0/O-18:0)